Androgen metabolism in Homo sapiens
Subsystem of blankName (saracardoso/Metabolic_Models), a genome-scale metabolic model of Homo sapiens. It holds 29 reactions and 23 genes.

- H+ + NADPH + O2 + pregnenolone → 17alpha-hydroxypregnenolone + H2O + NADP+ in the endoplasmic reticulum. MAR01945 (EC 1.14.99.9), encoded by CYP17A1.
- 17alpha-hydroxypregnenolone + NADPH + O2 ⇌ acetate + dehydroepiandrosterone + H2O + NADP+ in the endoplasmic reticulum. MAR01960 (EC 1.14.99.-), encoded by CYP17A1 or BCO2. PMID 7578007, 10049998, 7578007, 10049998.
- dehydroepiandrosterone + NAD+ → 5-androstene-3,17-dione + H+ + NADH in the endoplasmic reticulum. MAR01968 (EC 1.1.1.145), encoded by HSD3B1 or HSD3B2. KEGG R09957.
- 5-androstene-3,17-dione + H+ + NAD+ → 4-androstene-3,17-dione + NADH in the endoplasmic reticulum. MAR01971 (EC 5.3.3.1), encoded by HSD3B1 or HSD3B2. PMID 2243100, 9536209.
- 4-androstene-3,17-dione + H+ + NADPH → NADP+ + testosterone in the endoplasmic reticulum. MAR01974 (EC 1.1.1.62, 1.1.1.64), encoded by HSD17B6 or HSD17B2 or HSD17B1 or HSD17B3 or HSD17B7 or HSD17B12 or AKR1C3 or HSD17B11 or HSD17B8. PMID 10049998. KEGG R01838.
- H+ + NADPH + testosterone → 5-alpha-dihydrotestosterone + NADP+ in the endoplasmic reticulum. MAR01977 (EC 1.3.1.22), encoded by SRD5A3 or SRD5A1 or SRD5A2. PMID 2339109, 1944596, 9208814, 17986282, 9536209. KEGG R02497; MetaNetX MNXR107543.
- 4-androstene-3,17-dione + H+ + NADPH ⇌ 5alpha-androstane-3,17-dione + NADP+ in the endoplasmic reticulum. MAR02015 (EC 1.3.1.22), encoded by SRD5A3 or SRD5A1 or SRD5A2. KEGG R10242; MetaNetX MNXR107195.
- 5alpha-androstane-3,17-dione + H+ + NADH → androsterone + NAD+ in the endoplasmic reticulum. MAR02017 (EC 1.1.1.209, 1.1.1.213, 1.1.1.50), encoded by AKR1C2 or AKR1C1 or AKR1C3 or AKR1C4. KEGG R02476; MetaNetX MNXR107533. Closed in the default model.
- 5alpha-androstane-3,17-dione + H+ + NADPH → androsterone + NADP+ in the endoplasmic reticulum. MAR02019 (EC 1.1.1.209, 1.1.1.213, 1.1.1.50), encoded by AKR1C2 or AKR1C1 or AKR1C3 or AKR1C4. KEGG R02477; MetaNetX MNXR107534.
- androsterone sulfate + H2O ⇌ androsterone + H+ + sulfate in the cytosol. MAR02020 (EC 3.1.6.2), encoded by STS. PMID 2969800.
- 5-alpha-dihydrotestosterone + H+ + sulfate ⇌ 5alpha-dihydrotestosterone-sulfate + H2O in the cytosol. MAR02025 (EC 3.1.6.2), encoded by STS. PMID 11886493.
- H+ + NADPH + O2 + pregnenolone → 17alpha-hydroxypregnenolone + H2O + NADP+ in the cytosol. MAR01944 (EC 1.14.99.9), encoded by CYP17A1. PMID 10406467. MetaNetX MNXR124741.
- 17alpha-hydroxypregnenolone + 2 H+ + 2 NADPH + O2 → acetaldehyde + dehydroepiandrosterone + 2 H2O + 2 NADP+ in the cytosol. MAR01958 (EC 4.1.2.30), encoded by CYP17A1. PMID 10406467, 9536209. KEGG R08516; MetaNetX MNXR124742.
- dehydroepiandrosterone + NAD+ → 5-androstene-3,17-dione + H+ + NADH in the cytosol. MAR01967 (EC 1.1.1.145), encoded by HSD3B1 or HSD3B2. KEGG R09957.
- 5-androstene-3,17-dione + H+ + NAD+ → 4-androstene-3,17-dione + NADH in the cytosol. MAR01970 (EC 5.3.3.1), encoded by HSD3B1 or HSD3B2. PMID 2243100, 9536209.
- 4-androstene-3,17-dione + H+ + NADPH → NADP+ + testosterone in the cytosol. MAR01973 (EC 1.1.1.62, 1.1.1.64), encoded by HSD17B6 or HSD17B2 or HSD17B1 or HSD17B3 or HSD17B7 or HSD17B12 or AKR1C3 or HSD17B11 or HSD17B8. PMID 2197970, 8547185, 8075637, 9536209, 10049998. KEGG R01838; MetaNetX MNXR100717, MNXR107199. Closed in the default model.
- H+ + NADPH + testosterone → 5-alpha-dihydrotestosterone + NADP+ in the cytosol. MAR01976 (EC 1.3.1.22), encoded by SRD5A3 or SRD5A1 or SRD5A2. PMID 2339109, 1944596, 9208814, 17986282, 9536209. KEGG R02497; MetaNetX MNXR107543. Closed in the default model.
- 5-alpha-dihydrotestosterone + H+ + NADPH ⇌ 5alpha-androstane-3alpha,17beta-diol + NADP+ in the cytosol. MAR01978 (EC 1.1.1.50), encoded by AKR1C4. PMID 11134149, 10487690. KEGG R04344; MetaNetX MNXR103791.
- 4-androstene-3,17-dione + H+ + NADPH ⇌ 5alpha-androstane-3,17-dione + NADP+ in the cytosol. MAR02014 (EC 1.3.1.3, 1.3.99.6), encoded by AKR1D1. KEGG R10242; MetaNetX MNXR107196.
- 5alpha-androstane-3,17-dione + H+ + NADH → androsterone + NAD+ in the cytosol. MAR02016 (EC 1.1.1.209, 1.1.1.213, 1.1.1.50), encoded by AKR1C2 or AKR1C1 or AKR1C3 or AKR1C4. KEGG R02476; MetaNetX MNXR107533. Closed in the default model.
- 5alpha-androstane-3,17-dione + H+ + NADPH → androsterone + NADP+ in the cytosol. MAR02018 (EC 1.1.1.209, 1.1.1.213, 1.1.1.50), encoded by AKR1C2 or AKR1C1 or AKR1C3 or AKR1C4. KEGG R02477; MetaNetX MNXR107534. Closed in the default model.
- dehydroepiandrosterone + PAPS → dehydroepiandrosterone sulfate + H+ + PAP in the cytosol. MAR01969 (EC 2.8.2.4), encoded by SULT1E1. PMID 7589785, 10049998. KEGG R03405. Closed in the default model.
- 17alpha-hydroxypregnenolone + NADPH + O2 → acetate + dehydroepiandrosterone + H2O + NADP+ in the cytosol. MAR01959 (EC 1.14.99.-), encoded by CYP17A1 or BCO2. PMID 7578007, 10049998, 7578007, 10049998. MetaNetX MNXR102255.
- 17alpha-hydroxypregnenolone + PAPS → 17alpha-hydroxypregnenolone sulfate + H+ + PAP in the cytosol. MAR01962 (EC 2.8.2.2), encoded by SULT2B1. PMID 1606923, 10049998.
- 17alpha-hydroxypregnenolone sulfate + H2O → 17alpha-hydroxypregnenolone + H+ + sulfate in the cytosol. MAR01963 (EC 3.1.6.2), encoded by STS. PMID 1606923, 10049998.
- 17alpha-hydroxypregnenolone + NAD+ → H+ + NADH + pregn-5-ene-3,20-dione-17-ol in the cytosol. MAR01982 (EC 1.1.1.145), encoded by HSD3B1 or HSD3B2. PMID 2243100, 2770297, 1944309, 12832414. KEGG R03327; MetaNetX MNXR123730. Closed in the default model.
- pregn-5-ene-3,20-dione-17-ol → 17alpha-hydroxyprogesterone in the cytosol. MAR01983 (EC 5.3.3.1), encoded by HSD3B1 or HSD3B2. PMID 2243100. MetaNetX MNXR124765. Closed in the default model.
- PAPS + pregnenolone → H+ + PAP + pregnenolone sulfate in the cytosol. MAR01952 (EC 2.8.2.2), encoded by SULT2B1. KEGG R08978.
- H2O + pregnenolone sulfate → H+ + pregnenolone + sulfate in the cytosol. MAR01953 (EC 3.1.6.2), encoded by STS. PMID 10049998, 1606923. KEGG R08942; MetaNetX MNXR104608.

Genes: CYP17A1, SULT2B1, STS, BCO2, HSD3B1, HSD3B2, SULT1E1, HSD17B6, HSD17B2, HSD17B1, HSD17B3, HSD17B7, HSD17B12, AKR1C3, HSD17B11, HSD17B8, SRD5A3, SRD5A1, SRD5A2, AKR1C4, AKR1D1, AKR1C2, AKR1C1